dTDP-L-rhamnose biosynthesis in an organism or community that the file does not name
Subsystem of GCA_042849935.1 (dienerlab/2026_strain_course), a genome-scale metabolic model of an organism or community that the file does not name. It holds 10 reactions and 5 genes.

reaction | equation | compartment | EC | gene rule | PMID
rxn00704_c0: alpha-D-Glucose 1-phosphate 1,6-phosphomutase | Glucose-1-phosphate <=> D-glucose-6-phosphate | cytosol | 5.4.2.2 | BAABZL010000001_1_4992 | -
rxn00778_c0: D-Ribose 1,5-phosphomutase | Ribose 1-phosphate <=> ribose-5-phosphate | cytosol | 5.4.2.7 | BAABZL010000001_1_36 or BAABZL010000001_1_4992 | -
rxn01675_c0: dTTP:alpha-D-glucose-1-phosphate thymidylyltransferase | Glucose-1-phosphate + TTP <=> PPi + dTDPglucose | cytosol | 2.7.7.24 | BAABZL010000001_1_677 | -
rxn01997_c0: dTDPglucose 4,6-hydro-lyase | dTDPglucose => H2O + dTDP-4-oxo-6-deoxy-D-glucose | cytosol | 4.2.1.46 | BAABZL010000001_1_678 | -
rxn02000_c0: dTDP-4-dehydro-6-deoxy-D-glucose 3,5-epimerase | dTDP-4-oxo-6-deoxy-D-glucose <=> dTDP-4-oxo-L-rhamnose | cytosol | 5.1.3.13 | - | -
rxn02003_c0: dTDP-6-deoxy-L-mannose:NADP+ 4-oxidoreductase | NADP + dTDP-rhamnose <=> H+ + NADPH + dTDP-4-oxo-L-rhamnose | cytosol | 1.1.1.133 | BAABZL010000001_1_679 | -
rxn02379_c0: alpha-D-Hexose 1-phosphate 1,6-phosphomutase | alpha-D-Hexose 1-phosphate <=> alpha-D-Hexose 6-phosphate | cytosol | 5.4.2.2 | BAABZL010000001_1_4992 | -
rxn03269_c0: dTDP-6-deoxy-L-mannose:NADP+ 4-oxidoreductase | NADP + GDP-L-rhamnose <=> H+ + NADPH + GDP-4-oxo-L-rhamnose | cytosol | 1.1.1.133 | BAABZL010000001_1_679 | -
rxn12204_c0: alpha-D-glucose 1,6-phosphomutase | Glucose-1-phosphate <=> beta-D-Glucose 6-phosphate | cytosol | 5.4.2.2 | BAABZL010000001_1_4992 | -
rxn15115_c0: D-Ribose 1,5-phosphomutase | Ribose 1-phosphate <=> alpha-D-Ribose 5-phosphate | cytosol | 5.4.2.7 | BAABZL010000001_1_36 or BAABZL010000001_1_4992 | -

Genes: BAABZL010000001_1_4992, BAABZL010000001_1_36, BAABZL010000001_1_677, BAABZL010000001_1_678, BAABZL010000001_1_679